EMBL GEMs Treponema succinifaciens DSM 2489: Murein Biosynthesis
Organism: Treponema succinifaciens DSM 2489
11 reactions and 4 genes.
The model file names no subsystems; reactions are grouped by the subsystem or pathway that their identifiers have in BiGG, VMH, KEGG or MetaCyc, so a group may be only a fragment of its pathway.

- H2O + Two linked disacharide pentapeptide and tripeptide murein units (uncrosslinked, middle of chain) -> D-Alanine + Two linked disacharide tetrapeptide and tripeptide murein units (uncrosslinked, middle of chain) in the periplasm. Murein D,D-carboxypeptidase (murein5p3p) (periplasm) (EC 3.4.16.4), encoded by TRESU_RS14015 [WP_013700651_1].
- 2 Undecaprenyl-diphospho-N-acetylmuramoyl-(N-acetylglucosamine)-L-ala-D-glu-meso-2,6-diaminopimeloyl-D-ala-D-ala [cytosol] -> 2 H+ [cytosol] + 2 Undecaprenyl diphosphate [cytosol] + Two linked disacharide pentapeptide murein units (uncrosslinked, middle of chain) [periplasm]. Murein polymerizing transglycosylase, encoded by TRESU_RS01905 [WP_013700633_1] or TRESU_RS05745 [WP_013701330_1].
- Two linked disacharide pentapeptide murein units (uncrosslinked, middle of chain) -> D-Alanine + Two disacharide linked murein units, pentapeptide crosslinked tetrapeptide (A2pm->D-ala) (middle of chain) in the periplasm. Murein crosslinking transpeptidase 1A:(A2pm->D-ala) (periplasm), encoded by mrdA [WP_013701444_1].
- H2O + Two disacharide linked murein units, pentapeptide crosslinked tetrapeptide (A2pm->D-ala) (middle of chain) -> D-Alanine + Two disacharide linked murein units, tetrapeptide corsslinked tetrapeptide (A2pm->D-ala) (middle of chain) in the periplasm. Murein D,D-carboxypeptidase (murein5px4p) (periplasm) (EC 3.4.16.4), encoded by TRESU_RS14015 [WP_013700651_1].
- Two linked disacharide pentapeptide murein units (uncrosslinked, middle of chain) -> D-Alanyl-D-alanine + Two disacharide linked murein units, pentapeptide corsslinked tripeptide (A2pm->A2pm) (middle of chain) in the periplasm. Murein crosslinking transpeptidase 1B:(A2pm->A2pm) (periplasm), encoded by mrdA [WP_013701444_1].
- H2O + Two disacharide linked murein units, pentapeptide corsslinked tripeptide (A2pm->A2pm) (middle of chain) -> D-Alanyl-D-alanine + Two disacharide linked murein units, tripeptide crosslinked tripeptide (A2pm->A2pm) (middle of chain) in the periplasm. Murein L,D-carboxypeptidase (murein5px3p) (periplasm) (EC 3.4.17.13), no gene assigned.
- H2O + Two linked disacharide pentapeptide murein units (uncrosslinked, middle of chain) -> D-Alanine + Two linked disacharide pentapeptide and tetrapeptide murein units (uncrosslinked, middle of chain) in the periplasm. Murein D,D-carboxypeptidase (murein5p5p) (periplasm) (EC 3.4.16.4), encoded by TRESU_RS14015 [WP_013700651_1].
- H2O + Two linked disacharide pentapeptide and tetrapeptide murein units (uncrosslinked, middle of chain) -> D-Alanine + Two linked disacharide tetrapeptide murein units (uncrosslinked, middle of chain) in the periplasm. Murein D,D-carboxypeptidase (murein5p4p) (periplasm) (EC 3.4.16.4), encoded by TRESU_RS14015 [WP_013700651_1].
- Undecaprenyl-diphospho-N-acetylmuramoyl-(N-acetylglucosamine)-L-ala-D-glu-meso-2,6-diaminopimeloyl-D-ala-D-ala [cytosol] + Two linked disacharide pentapeptide murein units (uncrosslinked, middle of chain) [periplasm] -> H+ [cytosol] + Undecaprenyl diphosphate [cytosol] + Three linked disacharide pentapeptide murein units (uncrosslinked, middle of chain) [periplasm]. Murein polymerizing transglycosylase 2 (three linked units), no gene assigned.
- Three linked disacharide pentapeptide murein units (uncrosslinked, middle of chain) -> 2 D-Alanine + Three disacharide linked murein units (pentapeptide crosslinked tetrapeptide (A2pm->D-ala) tetrapeptide corsslinked tetrapeptide (A2pm->D-ala)) (middle of chain) in the periplasm. Murein crosslinking transpeptidase 1A:(A2pm->D-ala) (periplasm), encoded by mrdA [WP_013701444_1].
- H2O + Three disacharide linked murein units (pentapeptide crosslinked tetrapeptide (A2pm->D-ala) tetrapeptide corsslinked tetrapeptide (A2pm->D-ala)) (middle of chain) -> D-Alanine + Three disacharide linked murein units (tetrapeptide crosslinked tetrapeptide (A2pm->D-ala) & tetrapeptide corsslinked tetrapeptide (A2pm->D-ala)) (middle of chain) in the periplasm. Murein D,D-carboxypeptidase (murein5px4px4p) (periplasm) (EC 3.4.16.4), encoded by TRESU_RS14015 [WP_013700651_1].